SRR9275420.asm1 (Gibbons-Lab/2021_microbiome_course_data): Fatty acid synthesis
Organism: an organism or community that the file does not name
4 reactions and 1 gene.
The model file names no subsystems; reactions are grouped by the subsystem or pathway that their identifiers have in BiGG, VMH, KEGG or MetaCyc, so a group may be only a fragment of its pathway.

- Dodecanoyl-ACP (n-C12:0ACP) + 2 H+ + Malonyl-[acyl-carrier protein] + NADPH => Acyl carrier protein + CO2 + H2O + NADP+ + Cis-tetradec-7-enoyl-[acyl-carrier protein] (n-C14:1) in the cytosol. Fatty acid biosynthesis (n-C14:1), encoded by k141_13_39. MetaNetX MNXR99417.
- Acetyl-CoA + 23 H+ + 8 Malonyl CoA + 16 NADPH => 8 CO2 + 9 CoA + 7 H2O + 16 NADP+ + Octadecanoate (n-C18:0) in the cytosol. B-ketoacyl synthetase (octadecanoate) (EC 2.3.1.41), encoded by k141_13_39. MetaNetX MNXR100911.
- Acetyl-CoA + 22 H+ + 8 Malonyl CoA + 15 NADPH => 8 CO2 + 9 CoA + 7 H2O + 15 NADP+ + Octadecenoate (n-C18:1) in the cytosol. B-ketoacyl synthetase (n-C18:1), encoded by k141_13_39. MetaNetX MNXR100915.
- Acetyl-CoA + 19 H+ + 7 Malonyl CoA + 13 NADPH => 7 CO2 + 8 CoA + 6 H2O + Hexadecenoate (n-C16:1) + 13 NADP+ in the cytosol. B-ketoacyl synthetase (n-C16:1), encoded by k141_13_39. MetaNetX MNXR100923.